One subsystem of Lactobacillus rhamnosus strain Lrh23 (Tjmoutinho/Lactobacillus), a genome-scale metabolic model of Lacticaseibacillus rhamnosus: 8 reactions and 11 genes.
The model file names no subsystems; reactions are grouped by the subsystem or pathway that their identifiers have in BiGG, VMH, KEGG or MetaCyc, so a group may be only a fragment of its pathway.

- Pyruvate + D-methylmalonyl-CoA ⇌ Oxaloacetate + Propionyl-CoA in the cytosol. (S)-2-Methyl-3-oxopropanoyl-CoA:pyruvate carboxyltransferase (EC 2.1.3.1), encoded by 47715_._143_._peg_._1345.
- Pyruvate + Malonyl-CoA ⇌ Acetyl-CoA + Oxaloacetate in the cytosol. Malonyl-CoA:pyruvate carboxytransferase (EC 2.1.3.1), encoded by 47715_._143_._peg_._1345.
- CoA + 2-Oxobutyrate ⇌ Formate + Propionyl-CoA in the cytosol. propanoyl-CoA:formate C-propanoyltransferase (EC 2.3.1.-, 2.3.1.54), encoded by 47715_._143_._peg_._2590.
- Phosphate + Propionyl-CoA ⇌ CoA + Propionyl phosphate in the cytosol. propanoyl-CoA:phosphate propanoyltransferase (EC 2.3.1.-, 2.3.1.222, 2.3.1.8), encoded by 47715_._143_._peg_._283.
- ATP + Propionate ⇌ ADP + Propionyl phosphate in the cytosol. ATP:propanoate phosphotransferase (EC 2.7.2.1, 2.7.2.15), encoded by 47715_._143_._peg_._1579 or 47715_._143_._peg_._2509.
- NADP + CoA + 3-Oxopropanoate ⇌ NADPH + H+ + Malonyl-CoA in the cytosol. 3-oxopropanoate:NADP+ oxidoreductase (CoA-malonylating) (EC 1.2.1.-, 1.2.1.18, 1.2.1.75), encoded by 47715_._143_._peg_._852.
- H2O + D-methylmalonyl-CoA ⇌ CoA + H+ + Methylmalonate in the cytosol. (S)-Methylmalonyl-CoA hydrolase (EC 3.1.2.17), encoded by 47715_._143_._peg_._2972.
- NAD + 2-Hydroxybutyrate ⇌ NADH + H+ + 2-Oxobutyrate in the cytosol. 2-Hydroxybutyrate:NAD+ oxidoreductase (EC 1.1.1.27), encoded by 47715_._143_._peg_._1647 or 47715_._143_._peg_._2635 or 47715_._143_._peg_._479 or 47715_._143_._peg_._938.

Subsystem: Propanoate metabolism